One subsystem of bin_207 (David-Lee86/min-com-choc), a genome-scale metabolic model of an organism or community that the file does not name: 5 reactions and 3 genes.

reaction | equation | compartment | EC | gene rule | PMID
FPGS | a tetrahydrofolate + L-glutamate + ATP → a tetrahydrofolate + ADP + phosphate | cytosol | - | (bin_207_contig11_83655_84173_+) or (bin_207_contig11_84149_84913_+) | -
5,10-Methylenetetrahydrofolate:glycine hydroxymethyltransferase | L-serine + a tetrahydrofolate ⇌ glycine + a 5,10-methylenetetrahydrofolate + H2O | cytosol | - | bin_207_contig10_303285_305096_- | -
RXN0-2921 | a 5,10-methylenetetrahydrofolate + L-glutamate + ATP → a 5,10-methylenetetrahydrofolate + ADP + phosphate | cytosol | - | (bin_207_contig11_83655_84173_+) or (bin_207_contig11_84149_84913_+) | -
Formate:tetrahydrofolate ligase (ADP-forming) | a tetrahydrofolate + ATP + formate → an N10-formyltetrahydrofolate + ADP + phosphate | cytosol | - | - | -
FORMYLTHFGLUSYNTH-RXN | an N10-formyltetrahydrofolate + L-glutamate + ATP → an N10-formyltetrahydrofolate + ADP + phosphate | cytosol | - | (bin_207_contig11_84149_84913_+) or (bin_207_contig11_83655_84173_+) | -

Genes: bin_207_contig11_83655_84173_+, bin_207_contig11_84149_84913_+, bin_207_contig10_303285_305096_-

Subsystem: folate polyglutamylation